Glycolysis / Gluconeogenesis in Homo sapiens
Subsystem of blankName (saracardoso/Metabolic_Models), a genome-scale metabolic model of Homo sapiens. It holds 40 reactions and 81 genes.

- ethanol + NAD+ => acetaldehyde + H+ + NADH in the cytosol. MAR03905 (EC 1.1.1.1, 1.1.1.71), encoded by ADHFE1 or ADH6 or PTGR3 or ADH1A or ADH7 or ADH1B or ADH5 or ADH4 or ADH1C. PMID 10868354, 12491384, 12818203, 14674758, 15289102, 15299346, 15327949, 15682493, 15713978. Rhea 25291, 25290; KEGG R00754; MetaNetX MNXR95725. Closed in the default model.
- acetaldehyde + H2O + NADP+ => acetate + 2 H+ + NADPH in the cytosol. MAR04283 (EC 1.2.1.5), encoded by ALDH3B1 or ALDH3A1 or ALDH3B2 or ALDH1A3. PMID 16411662, 2060039, 7779080, 8155713, 8605195, 9228057. Rhea 25299, 25298; KEGG R00711; MetaNetX MNXR95750. Closed in the default model.
- acetate + ATP + CoA => acetyl-CoA + AMP + PPi in the cytosol. MAR04097 (EC 6.2.1.1), encoded by ACSS2. PMID 10843999, 11150295, 2884217, 4737256, 5995. Rhea 23177, 23176; KEGG R00235; MetaNetX MNXR95413.
- acetate + ATP + H+ => acetyl adenylate + PPi in the cytosol. MAR04133 (EC 6.2.1.1), encoded by ACSS2. PMID 10843999, 14086739, 238571, 2901103. KEGG R00316; MetaNetX MNXR105307.
- acetyl adenylate + CoA => acetyl-CoA + AMP + H+ in the cytosol. MAR04108 (EC 6.2.1.1), encoded by ACSS2. PMID 10843999, 14086739, 238571, 2901103. KEGG R00236; MetaNetX MNXR105304.
- ethanol + NADP+ => acetaldehyde + H+ + NADPH in the cytosol. MAR03907 (EC 1.1.1.2), encoded by AKR1A1. KEGG R00746; MetaNetX MNXR95726.
- CoA + NAD+ + pyruvate => acetyl-CoA + CO2 + NADH in the mitochondria. MAR04137 (EC 1.2.4.1, 2.3.1.12, 1.8.1.4, 1.2.1.51), encoded by DLD and PDHX and (PDHA1 or PDHA2) and DLAT and PDHB. PMID 11079566, 2643922, 8548923, 2249846. Rhea 28043, 28042; KEGG R00209; MetaNetX MNXR102425.
- H+ + NADH + pyruvate <=> L-lactate + NAD+ in the peroxisome. MAR04281 (EC 1.1.1.27), encoded by LDHB or LDHA or UEVLD or LDHC or LDHAL6A or LDHAL6B. PMID 12042361, 17045662, 7449128, 9927705. KEGG R00703; MetaNetX MNXR101040.
- acetaldehyde + H2O + NAD+ => acetate + 2 H+ + NADH in the mitochondria. MAR08357 (EC 1.2.1.3), encoded by ALDH3A2 or ALDH2 or ALDH1B1 or ALDH9A1 or ALDH7A1. Rhea 25295, 25294; KEGG R00710; MetaNetX MNXR106570, MNXR95749.
- acetate + ATP + CoA => acetyl-CoA + AMP + PPi in the mitochondria. MAR04099 (EC 6.2.1.1), encoded by ACSS3 or ACSS1. PMID 10843999, 11150295, 2884217, 4737256, 5995. Rhea 23177, 23176; KEGG R00235; MetaNetX MNXR95413. Closed in the default model.
- H2O + methylglyoxal + NADP+ => 2 H+ + NADPH + pyruvate in the cytosol. MAR04360 (EC 1.2.1.49), encoded by PTGR3. PMID 20958, 4383524, 4391087, 6014, 7107625, 7107626, 7144586, 7763257, 7993370. KEGG R00205; MetaNetX MNXR95787.
- H+ + NADH + pyruvate => L-lactate + NAD+ in the cytosol. MAR04388 (EC 1.1.1.27), encoded by LDHB or LDHA or UEVLD or LDHC or LDHAL6A or LDHAL6B. PMID 12042361, 17045662, 7449128, 9927705. KEGG R00703; MetaNetX MNXR101040. Closed in the default model.
- 2-phospho-D-glycerate <=> H2O + PEP in the cytosol. MAR04363 (EC 4.2.1.11), encoded by ENO1 or ENO3 or ENO2. PMID 3536714, 7357031. KEGG R00658; MetaNetX MNXR97932.
- ADP + H+ + PEP => ATP + pyruvate in the cytosol. MAR04358 (EC 2.7.1.40), encoded by PKM or TMEM54 or PKLR or HCN3. PMID 1009117, 7154942. Rhea 18159, 18157; KEGG R00200; MetaNetX MNXR103371. Closed in the default model.
- 2-phospho-D-glycerate <=> 3-phospho-D-glycerate in the cytosol. MAR04365 (EC 5.4.2.11), encoded by PGAM2 or PGAM1 or BPGM or PGAM4. PMID 2840859, 6322090, 9688259. KEGG R01518; MetaNetX MNXR102547.
- 1,3-bisphospho-D-glycerate + ADP <=> 3-phospho-D-glycerate + ATP in the cytosol. MAR04368 (EC 2.7.2.3), encoded by CRISP3 or PGK1 or MIA3 or PGK2. PMID 367367, 4203909. KEGG R01512; MetaNetX MNXR102538.
- 1,3-bisphospho-D-glycerate + H2O => 3-phospho-D-glycerate + H+ + Pi in the cytosol. MAR04370 (EC 3.6.1.7), encoded by ACYP1 or ACYP2. KEGG R01515; MetaNetX MNXR95410.
- 1,3-bisphospho-D-glycerate => 2,3-bisphospho-D-glycerate + H+ in the cytosol. MAR04371 (EC 5.4.2.1, 5.4.2.4), encoded by PGAM2 or PGAM1 or BPGM or PGAM4. KEGG R01662; MetaNetX MNXR107112.
- 2,3-bisphospho-D-glycerate + H2O => 3-phospho-D-glycerate + Pi in the cytosol. MAR04372 (EC 3.1.3.13), encoded by BPGM. KEGG R01516; MetaNetX MNXR107035.
- 1,3-bisphospho-D-glycerate + H+ + NADH <=> GAP + NAD+ + Pi in the cytosol. MAR04373 (EC 1.2.1.12), encoded by GAPDHS or GAPDH. PMID 12027953, 14993695, 3370218, 7144574. KEGG R01061; MetaNetX MNXR100040.
- DHAP + GAP => fructose-1,6-bisphosphate in the cytosol. MAR04375 (EC 4.1.2.13), encoded by ALDOC or ALDOB or ALDOA or LOC112694756. PMID 10641038, 10797566, 12417303, 12676688, 1392515, 2752067. KEGG R01068; MetaNetX MNXR99459. Closed in the default model.
- fructose-1,6-bisphosphate + H2O => fructose-6-phosphate + Pi in the cytosol. MAR04377 (EC 3.1.3.11), encoded by FBP2 or FBP1. PMID 15295071, 214743, 3032541. KEGG R00762; MetaNetX MNXR106670, MNXR99465.
- ATP + fructose-6-phosphate => ADP + fructose-1,6-bisphosphate + H+ in the cytosol. MAR04379 (EC 2.7.1.11), encoded by PFKP or PFKL or PFKM. PMID 12049998, 5667967. KEGG R00756; MetaNetX MNXR102507, MNXR106666.
- fructose-6-phosphate + UTP => fructose-1,6-bisphosphate + H+ + UDP in the cytosol. MAR04301 (EC 2.7.1.11), encoded by PFKP or PFKL or PFKM or CFAP410. PMID 11945275, 4276999. KEGG R00769; MetaNetX MNXR105312, MNXR106676.
- fructose-6-phosphate <=> glucose-6-phosphate in the cytosol. MAR04381 (EC 5.3.1.9), encoded by GPI. PMID 2272676, 2843500. KEGG R00771; MetaNetX MNXR102535, MNXR106678.
- glucose-1-phosphate <=> glucose-6-phosphate in the cytosol. MAR04396 (EC 5.4.2.2, 5.4.2.5, 5.4.2.6, 5.2.2.2), encoded by PGM1 or PGM5 or PGM2. PMID 600270. KEGG R08639; MetaNetX MNXR102528, MNXR102548.
- beta-D-glucose-6-phosphate <=> glucose-6-phosphate in the cytosol. MAR07748 (EC 5.3.1.9), encoded by GPI. KEGG R02739; MetaNetX MNXR99911.
- beta-D-glucose-6-phosphate <=> fructose-6-phosphate in the cytosol. MAR07749 (EC 5.3.1.9), encoded by GPI. KEGG R03321; MetaNetX MNXR99910.
- DHAP <=> GAP in the cytosol. MAR04391 (EC 5.3.1.1), encoded by TPI1. PMID 1168838, 15262334, 15522269, 1959537, 2339591. KEGG R01015; MetaNetX MNXR104918.
- glucose-6-phosphate + H2O => glucose + Pi in the endoplasmic reticulum. MAR04521 (EC 3.1.3.9), encoded by G6PC1 or G6PC3 or G6PC2. PMID 12101013, 12485600, 1662952, 6291517, 6321405, 6935637. KEGG R00303; MetaNetX MNXR99912.
- H+ + lipoamide + pyruvate => CO2 + S-acetyldihydrolipoamide in the mitochondria. MAR06410 (EC 1.2.4.1), encoded by (PDHA1 and PDHB) or (PDHA2 and PDHB). PMID 18032470, 2323578, 2748588. KEGG R01699; MetaNetX MNXR102427, MNXR107129.
- CoA + S-acetyldihydrolipoamide => acetyl-CoA + dihydrolipoamide in the mitochondria. MAR06412 (EC 2.3.1.12), encoded by (DLD and PDHA1 and DLAT and PDHB) or (DLD and DLAT and PDHA2 and PDHB). PMID 12108679, 14741190. KEGG R02569; MetaNetX MNXR102430, MNXR107584.
- beta-D-glucose <=> glucose in the cytosol. MAR07745 (EC 5.1.3.3), encoded by GALM. KEGG R01602; MetaNetX MNXR107082.
- ATP + glucose => ADP + glucose-6-phosphate + H+ in the cytosol. MAR04394 (EC 2.7.1.1, 2.7.1.2, 2.7.1.147), encoded by GCK or HKDC1 or HK1 or ADPGK or HK2 or HK3. PMID 16906315, 7061426, 7150652, 8717435. KEGG R00299; MetaNetX MNXR100612. Closed in the default model.
- ATP + beta-D-glucose => ADP + beta-D-glucose-6-phosphate + H+ in the cytosol. MAR07746 (EC 2.7.1.1, 2.7.1.2), encoded by GCK or HKDC1 or HK1 or HK2 or HK3. KEGG R01600; MetaNetX MNXR107081. Closed in the default model.
- ADP + beta-D-glucose => AMP + beta-D-glucose-6-phosphate + H+ in the cytosol. MAR07747 (EC 2.7.1.147), encoded by ADPGK. KEGG R09086; MetaNetX MNXR112530.
- ethanol + H2O2 => acetaldehyde + 2 H2O in the peroxisome. MAR08360 (EC 1.11.1.6), encoded by CAT. MetaNetX MNXR96461.
- ethanol + H+ + NADPH + O2 => acetaldehyde + 2 H2O + NADP+ in the cytosol. MAR08757, encoded by CYP2E1. MetaNetX MNXR97980. Closed in the default model.
- FAD [mitochondria] + sn-glycerol-3-phosphate [cytosol] => DHAP [cytosol] + FADH2 [mitochondria]. Glycerol-3-Phosphate Dehydrogenase (FAD), Mitochondrial (EC 1.1.99.5), encoded by GPD2. PMID 11385633, 8549872. MetaNetX MNXR99878.
- DHAP + erythrose-4-phosphate => sedoheptulose-1,7-bisphosphate in the cytosol. MAR04355 (EC 4.1.2.13), encoded by ALDOC or ALDOB or ALDOA or LOC112694756. PMID 10214945, 2198022, 4052378, 4084320, 6952783. KEGG R01829; MetaNetX MNXR105337, MNXR99461. Closed in the default model.